Glycerophospholipid metabolism - Bacillus thuringiensis serovar kurstaki HD73
KEGG pathway btt00564
Organism: Bacillus thuringiensis serovar kurstaki HD73 (Prokaryotes > Bacteria > Bacilli > Bacillus)
The steps and any description are KEGG's general ones. This genome's genes are matched to them by orthology.
Class: Metabolism > Lipid metabolism

Phosphatidylethanolamine (PE) biosynthesis, PA => PS => PE (module M00093, complete in this genome):
Step 1: Phosphatidate => CDP-diacylglycerol. CTP + Phosphatidate <=> Diphosphate + CDP-diacylglycerol (R01799, EC 2.7.7.41). Catalysed by phosphatidate cytidylyltransferase: HD73_4105.
Step 2: CDP-diacylglycerol => Phosphatidylserine. CDP-diacylglycerol + L-Serine <=> CMP + Phosphatidylserine (R01800, EC 2.7.8.8). Catalysed by CDP-diacylglycerol---serine O-phosphatidyltransferase: HD73_3753, HD73_1646.
Step 3: Phosphatidylserine => Phosphatidylethanolamine. Phosphatidylserine <=> Phosphatidylethanolamine + CO2 (R02055, EC 4.1.1.65). Catalysed by phosphatidylserine decarboxylase: HD73_4644.

Further reactions:
1,2-Diacyl-sn-glycerol => Phosphatidate. ATP + 1,2-Diacyl-sn-glycerol <=> ADP + Phosphatidate (R02240, EC 2.7.1.107). Catalysed by diacylglycerol kinase (ATP): HD73_0364.
Phosphatidylcholine => Choline phosphate + 1,2-Diacyl-sn-glycerol. Phosphatidylcholine + H2O <=> 1,2-Diacyl-sn-glycerol + Choline phosphate (R01312, EC 3.1.4.3). Catalysed by phospholipase C: HD73_0751.
sn-Glycero-3-phosphocholine => sn-Glycerol 3-phosphate + Choline. sn-Glycero-3-phosphocholine + H2O <=> Choline + sn-Glycerol 3-phosphate (R01030, EC 3.1.4.46). Catalysed by glycerophosphoryl diester phosphodiesterase: HD73_3330, HD73_3740, HD73_4471, HD73_5787, HD73_0664.
sn-Glycerol 3-phosphate <=> Glycerone phosphate. sn-Glycerol 3-phosphate + NAD+ <=> Glycerone phosphate + NADH + H+ (R00842, EC 1.1.1.94). Catalysed by glycerol-3-phosphate dehydrogenase (NAD(P)+): HD73_1734.
1-Acyl-sn-glycerol 3-phosphate => Phosphatidate. Phosphatidate + CoA <=> 1-Acyl-sn-glycerol 3-phosphate + Acyl-CoA (R02241, EC 2.3.1.51). Catalysed by 1-acyl-sn-glycerol-3-phosphate acyltransferase: HD73_2481, HD73_0187.
sn-Glycerol 1-phosphate => Heptaprenylglyceryl phosphate. sn-Glycerol 1-phosphate + all-trans-Heptaprenyl diphosphate <=> Heptaprenylglyceryl phosphate + Diphosphate (R12699, EC 2.5.1.-). Catalysed by heptaprenylglyceryl phosphate synthase: HD73_0347.
Heptaprenylglycerol => Diacetylheptaprenylglycerol. Heptaprenylglycerol + 2 Acetyl-CoA <=> Diacetylheptaprenylglycerol + 2 CoA (R12701, EC 2.3.1.-). Catalysed by heptaprenylglycerol acetyltransferase: HD73_5553.
sn-Glycerol 3-phosphate <=> Glycerone phosphate. sn-Glycerol 3-phosphate + NADP+ <=> Glycerone phosphate + NADPH + H+ (R00844, EC 1.1.1.94). Catalysed by glycerol-3-phosphate dehydrogenase (NAD(P)+): HD73_1734.
sn-Glycerol 3-phosphate <=> Glycerone phosphate. sn-Glycerol 3-phosphate + FAD <=> Glycerone phosphate + FADH2 (R00848, EC 1.1.5.3). Catalysed by glycerol-3-phosphate dehydrogenase: HD73_1190.
sn-Glycerol 3-phosphate => 1-Acyl-sn-glycerol 3-phosphate. Acyl phosphate + sn-Glycerol 3-phosphate <=> 1-Acyl-sn-glycerol 3-phosphate + Orthophosphate (R12241, EC 2.3.1.275). Catalysed by acyl phosphate:glycerol-3-phosphate acyltransferase: HD73_3878.
Phosphatidylethanolamine => Ethanolamine phosphate + 1,2-Diacyl-sn-glycerol. Phosphatidylethanolamine + H2O <=> 1,2-Diacyl-sn-glycerol + Ethanolamine phosphate (R02052, EC 3.1.4.3). Catalysed by phospholipase C: HD73_0751.
sn-Glycero-3-phosphoethanolamine => Ethanolamine + sn-Glycerol 3-phosphate. sn-Glycero-3-phosphoethanolamine + H2O <=> Ethanolamine + sn-Glycerol 3-phosphate (R01470, EC 3.1.4.46). Catalysed by glycerophosphoryl diester phosphodiesterase: HD73_3330, HD73_3740, HD73_4471, HD73_5787, HD73_0664.
CDP-diacylglycerol => Phosphatidylglycerophosphate. CDP-diacylglycerol + sn-Glycerol 3-phosphate <=> CMP + Phosphatidylglycerophosphate (R01801, EC 2.7.8.5). Catalysed by CDP-diacylglycerol---glycerol-3-phosphate 3-phosphatidyltransferase: HD73_4067.
Phosphatidylglycerol => 1,2-Diacyl-sn-glycerol + 1,2-Diacyl-sn-glycerol. Phosphatidylglycerol + H2O <=> 1,2-Diacyl-sn-glycerol + sn-Glycerol 3-phosphate (R02027, EC 3.1.4.3). Catalysed by phospholipase C: HD73_0751.
Phosphatidylglycerol => Cardiolipin. 2 Phosphatidylglycerol <=> Cardiolipin + Glycerol (R07390, EC 2.7.8.-). Catalysed by cardiolipin synthase A/B: HD73_1980, HD73_2218, HD73_5753, HD73_0702, HD73_1421.

Other genes on the map:
HD73_5064: Lysophospholipase L2 [K01048; EC 3.1.1.5]

Modules complete in this genome:
Phosphatidylethanolamine (PE) biosynthesis, PA => PS => PE (M00093)
